A KEGG organism pathway
Organism: Pectobacterium araliae (Prokaryotes > Bacteria > Enterobacteria > Pectobacterium)
Derived from the reference map by orthology, which does not show that the pathway is active here.
Only part of this genome's gene assignments is listed here. (part 1 of 2)

## Reaction sequence 1
(1) L-Glutamate => L-Glutamyl-tRNA(Glu). tRNA(Glu) + L-Glutamate + ATP <=> L-Glutamyl-tRNA(Glu) + Diphosphate + AMP (R05578, EC 6.1.1.17). Catalysed by glutamyl-tRNA synthetase: gltX (PEC302110_28840).
(2) L-Glutamyl-tRNA(Glu) => (S)-4-Amino-5-oxopentanoate. L-Glutamyl-tRNA(Glu) + NADPH + H+ <=> (S)-4-Amino-5-oxopentanoate + tRNA(Glu) + NADP+ (R04109, EC 1.2.1.70). Catalysed by glutamyl-tRNA reductase: hemA (PEC302110_20770).
(3) (S)-4-Amino-5-oxopentanoate => 5-Aminolevulinate. 5-Aminolevulinate <=> (S)-4-Amino-5-oxopentanoate (R02272, EC 5.4.3.8). Catalysed by glutamate-1-semialdehyde 2,1-aminomutase: hemL (PEC302110_28980).
(4) 5-Aminolevulinate => Porphobilinogen. 2 5-Aminolevulinate <=> Porphobilinogen + 2 H2O (R00036, EC 4.2.1.24). Catalysed by porphobilinogen synthase: hemB (PEC302110_37840).
(5) Porphobilinogen => Hydroxymethylbilane. 4 Porphobilinogen + H2O <=> Hydroxymethylbilane + 4 Ammonia (R00084, EC 2.5.1.61). Catalysed by hydroxymethylbilane synthase: hemC (PEC302110_01840).
(6) Hydroxymethylbilane => Uroporphyrinogen III. Hydroxymethylbilane <=> Uroporphyrinogen III + H2O (R03165, EC 4.2.1.75). Catalysed by uroporphyrinogen-III synthase: hemD (PEC302110_01830).
(7) Uroporphyrinogen III => Coproporphyrinogen III. Uroporphyrinogen III <=> Coproporphyrinogen III + 4 CO2 (R03197, EC 4.1.1.37). Catalysed by uroporphyrinogen decarboxylase: PEC302110_06970, hemE (PEC302110_37500).
(8) Coproporphyrinogen III => Protoporphyrinogen IX. Coproporphyrinogen III + Oxygen <=> Protoporphyrinogen IX + 2 CO2 + 2 H2O (R03220, EC 1.3.3.3). Catalysed by coproporphyrinogen III oxidase: hemF (PEC302110_07730). Alternatively: Coproporphyrinogen III + 2 S-Adenosyl-L-methionine <=> Protoporphyrinogen IX + 2 CO2 + 2 L-Methionine + 2 5'-Deoxyadenosine (R06895, EC 1.3.98.3). Catalysed by oxygen-independent coproporphyrinogen III oxidase: hemN (PEC302110_40440).
(9) Protoporphyrinogen IX => Protoporphyrin. Protoporphyrinogen IX + 3 Quinone <=> Protoporphyrin + 3 Hydroquinone (R09489, EC 1.3.5.3). Catalysed by menaquinone-dependent protoporphyrinogen oxidase: hemG (PEC302110_37750).
(10) Protoporphyrin => Heme. Protoporphyrin + Fe2+ <=> Heme + 2 H+ (R00310, EC 4.98.1.1). Catalysed by protoporphyrin/coproporphyrin ferrochelatase: hemH (PEC302110_10640).

## Reaction sequence 2
(1) Malonyl-[acyl-carrier protein] => Malonyl-[acp] methyl ester. S-Adenosyl-L-methionine + Malonyl-[acyl-carrier protein] <=> S-Adenosyl-L-homocysteine + Malonyl-[acp] methyl ester (R09543, EC 2.1.1.197). Catalysed by malonyl-CoA O-methyltransferase: bioC (PEC302110_15440).
(2) Malonyl-[acp] methyl ester => 3-Ketoglutaryl-[acp] methyl ester. Malonyl-[acp] methyl ester + Malonyl-[acyl-carrier protein] <=> 3-Ketoglutaryl-[acp] methyl ester + CO2 + Acyl-carrier protein (R10115, EC 2.3.1.179, 2.3.1.41). Catalysed by 3-oxoacyl-[acyl-carrier-protein] synthase I: fabB (PEC302110_26460); 3-oxoacyl-[acyl-carrier-protein] synthase II: fabF (PEC302110_24050).
(3) 3-Ketoglutaryl-[acp] methyl ester => 3-Hydroxyglutaryl-[acp] methyl ester. 3-Ketoglutaryl-[acp] methyl ester + NADPH + H+ <=> 3-Hydroxyglutaryl-[acp] methyl ester + NADP+ (R10116, EC 1.1.1.100). Catalysed by 3-oxoacyl-[acyl-carrier protein] reductase: fabG (PEC302110_24070).
(4) 3-Hydroxyglutaryl-[acp] methyl ester => Enoylglutaryl-[acp] methyl ester. 3-Hydroxyglutaryl-[acp] methyl ester <=> Enoylglutaryl-[acp] methyl ester + H2O (R10117, EC 4.2.1.59). Catalysed by 3-hydroxyacyl-[acyl-carrier-protein] dehydratase: fabZ (PEC302110_09320).
(5) Enoylglutaryl-[acp] methyl ester => Glutaryl-[acp] methyl ester. Enoylglutaryl-[acp] methyl ester + NADPH + H+ <=> Glutaryl-[acp] methyl ester + NADP+ (R10118, EC 1.3.1.10). Catalysed by enoyl-[acyl-carrier protein] reductase I: fabI (PEC302110_22430).
(6) Glutaryl-[acp] methyl ester => 3-Ketopimeloyl-[acp] methyl ester. Glutaryl-[acp] methyl ester + Malonyl-[acyl-carrier protein] <=> 3-Ketopimeloyl-[acp] methyl ester + CO2 + Acyl-carrier protein (R10119, EC 2.3.1.179, 2.3.1.41). Catalysed by 3-oxoacyl-[acyl-carrier-protein] synthase I: fabB; 3-oxoacyl-[acyl-carrier-protein] synthase II: fabF.
(7) 3-Ketopimeloyl-[acp] methyl ester => 3-Hydroxypimeloyl-[acp] methyl ester. 3-Ketopimeloyl-[acp] methyl ester + NADPH + H+ <=> 3-Hydroxypimeloyl-[acp] methyl ester + NADP+ (R10120, EC 1.1.1.100). Catalysed by 3-oxoacyl-[acyl-carrier protein] reductase: fabG.
(8) 3-Hydroxypimeloyl-[acp] methyl ester => Enoylpimeloyl-[acp] methyl ester. 3-Hydroxypimeloyl-[acp] methyl ester <=> Enoylpimeloyl-[acp] methyl ester + H2O (R10121, EC 4.2.1.59). Catalysed by 3-hydroxyacyl-[acyl-carrier-protein] dehydratase: fabZ.
(9) Enoylpimeloyl-[acp] methyl ester => Pimeloyl-[acyl-carrier protein] methyl ester. Enoylpimeloyl-[acp] methyl ester + NADPH + H+ <=> Pimeloyl-[acyl-carrier protein] methyl ester + NADP+ (R10122, EC 1.3.1.10). Catalysed by enoyl-[acyl-carrier protein] reductase I: fabI.
(10) Pimeloyl-[acyl-carrier protein] methyl ester => Pimeloyl-[acyl-carrier protein]. Pimeloyl-[acyl-carrier protein] methyl ester + H2O <=> Pimeloyl-[acyl-carrier protein] + Methanol (R09725, EC 3.1.1.85). Catalysed by pimeloyl-[acyl-carrier protein] methyl ester esterase: bioH (PEC302110_02450).

## Reaction sequence 3
(1) Chorismate <=> 4-Hydroxybenzoate. 4-Hydroxybenzoate + Pyruvate <=> Chorismate (R01302, EC 4.1.3.40). Catalysed by chorismate lyase: ubiC (PEC302110_34340).
(2) 4-Hydroxybenzoate + all-trans-Polyprenyl diphosphate => 4-Hydroxy-3-polyprenylbenzoate. all-trans-Polyprenyl diphosphate + 4-Hydroxybenzoate <=> 4-Hydroxy-3-polyprenylbenzoate + Diphosphate (R05000, EC 2.5.1.39). Catalysed by 4-hydroxybenzoate polyprenyltransferase: ubiA (PEC302110_34330).
(3) 4-Hydroxy-3-polyprenylbenzoate => 2-Polyprenylphenol. 2-Polyprenylphenol + CO2 <=> 4-Hydroxy-3-polyprenylbenzoate (R04985, EC 4.1.1.98). Catalysed by 4-hydroxy-3-polyprenylbenzoate decarboxylase: ubiD (PEC302110_37820).
(4) 2-Polyprenylphenol => 2-Polyprenyl-6-hydroxyphenol. 2-Polyprenylphenol + NADPH + H+ + Oxygen <=> 2-Polyprenyl-6-hydroxyphenol + NADP+ + H2O (R08768, EC 1.14.13.240). Catalysed by 2-polyprenylphenol 6-hydroxylase: ubiI (PEC302110_34960).
(5) 2-Polyprenyl-6-hydroxyphenol => 2-Polyprenyl-6-methoxyphenol. 2-Polyprenyl-6-hydroxyphenol + S-Adenosyl-L-methionine <=> 2-Polyprenyl-6-methoxyphenol + S-Adenosyl-L-homocysteine (R08769, EC 2.1.1.222). Catalysed by 2-polyprenyl-6-hydroxyphenyl methylase / 3-demethylubiquinone-9 3-methyltransferase: ubiG (PEC302110_10800).
(6) 2-Polyprenyl-6-methoxyphenol => 2-Methoxy-6-all-trans-polyprenyl-1,4-benzoquinol. 2-Polyprenyl-6-methoxyphenol + Oxygen <=> 2-Methoxy-6-all-trans-polyprenyl-1,4-benzoquinol + H2O (R12658, EC 1.14.13.-). Catalysed by 2-octaprenyl-6-methoxyphenol hydroxylase: ubiH (PEC302110_34950).
(7) 2-Methoxy-6-all-trans-polyprenyl-1,4-benzoquinol => 5-Methoxy-2-methyl-3-(all-trans-polyprenyl)benzene-1,4-diol. S-Adenosyl-L-methionine + 2-Methoxy-6-all-trans-polyprenyl-1,4-benzoquinol <=> S-Adenosyl-L-homocysteine + 5-Methoxy-2-methyl-3-(all-trans-polyprenyl)benzene-1,4-diol (R09737, EC 2.1.1.201). Catalysed by demethylmenaquinone methyltransferase / 2-methoxy-6-polyprenyl-1,4-benzoquinol methylase: ubiE (PEC302110_37920).
(8) 5-Methoxy-2-methyl-3-(all-trans-polyprenyl)benzene-1,4-diol => 3-Demethylubiquinol. 5-Methoxy-2-methyl-3-(all-trans-polyprenyl)benzene-1,4-diol + Reduced acceptor + Oxygen <=> 3-Demethylubiquinol + Acceptor + H2O (R12067, EC 1.14.99.60). Catalysed by 3-demethoxyubiquinol 3-hydroxylase: ubiF (PEC302110_11850).
(9) 3-Demethylubiquinol => Ubiquinol. S-Adenosyl-L-methionine + 3-Demethylubiquinol <=> S-Adenosyl-L-homocysteine + Ubiquinol (R12657, EC 2.1.1.64). Catalysed by 2-polyprenyl-6-hydroxyphenyl methylase / 3-demethylubiquinone-9 3-methyltransferase: ubiG.

## Reaction sequence 4
(1) L-Glutamyl-tRNA(Glu) => (S)-4-Amino-5-oxopentanoate. Reaction R04109 (hemA), as in step 2 of reaction sequence 1.
(2) (S)-4-Amino-5-oxopentanoate => 5-Aminolevulinate. Reaction R02272 (hemL), as in step 3 of reaction sequence 1.
(3) 5-Aminolevulinate => Porphobilinogen. Reaction R00036 (hemB), as in step 4 of reaction sequence 1.
(4) Porphobilinogen => Hydroxymethylbilane. Reaction R00084 (hemC), as in step 5 of reaction sequence 1.
(5) Hydroxymethylbilane => Uroporphyrinogen III. Reaction R03165 (hemD), as in step 6 of reaction sequence 1.
(6) Uroporphyrinogen III => Precorrin 2. 2 S-Adenosyl-L-methionine + Uroporphyrinogen III <=> 2 S-Adenosyl-L-homocysteine + Precorrin 2 (R03194, EC 2.1.1.107). Catalysed by uroporphyrin-III C-methyltransferase / precorrin-2 dehydrogenase / sirohydrochlorin ferrochelatase: cysG_1 (PEC302110_02930), cysG_2 (PEC302110_31230); uroporphyrin-III C-methyltransferase: hemX (PEC302110_01820).
(7) Precorrin 2 => Sirohydrochlorin. Precorrin 2 + NAD+ <=> Sirohydrochlorin + NADH + H+ (R03947, EC 1.3.1.76). Catalysed by uroporphyrin-III C-methyltransferase / precorrin-2 dehydrogenase / sirohydrochlorin ferrochelatase: cysG_1, cysG_2.
(8) Sirohydrochlorin => Siroheme. Siroheme + 2 H+ <=> Fe2+ + Sirohydrochlorin (R02864, EC 4.99.1.4). Catalysed by uroporphyrin-III C-methyltransferase / precorrin-2 dehydrogenase / sirohydrochlorin ferrochelatase: cysG_1, cysG_2.

## Reaction sequence 5 (genes listed for only part of it)
(1) GTP => Formamidopyrimidine nucleoside triphosphate. GTP + H2O <=> Formamidopyrimidine nucleoside triphosphate (R00428, EC 3.5.4.16). Catalysed by GTP cyclohydrolase IA: folE (PEC302110_16640).
(2) Formamidopyrimidine nucleoside triphosphate => 2,5-Diaminopyrimidine nucleoside triphosphate. Formamidopyrimidine nucleoside triphosphate + H2O <=> 2,5-Diaminopyrimidine nucleoside triphosphate + Formate (R05046, EC 3.5.4.16). Catalysed by GTP cyclohydrolase IA: folE.
(3) 2,5-Diaminopyrimidine nucleoside triphosphate <=> 2,5-Diamino-6-(5'-triphosphoryl-3',4'-trihydroxy-2'-oxopentyl)-amino-4-oxopyrimidine (R05048, EC 3.5.4.16). Catalysed by GTP cyclohydrolase IA: folE.
(4) 2,5-Diamino-6-(5'-triphosphoryl-3',4'-trihydroxy-2'-oxopentyl)-amino-4-oxopyrimidine => 7,8-Dihydroneopterin 3'-triphosphate. 7,8-Dihydroneopterin 3'-triphosphate + H2O <=> 2,5-Diamino-6-(5'-triphosphoryl-3',4'-trihydroxy-2'-oxopentyl)-amino-4-oxopyrimidine (R04639, EC 3.5.4.16). Catalysed by GTP cyclohydrolase IA: folE.
(5) 7,8-Dihydroneopterin 3'-triphosphate => Dihydroneopterin phosphate. 7,8-Dihydroneopterin 3'-triphosphate + H2O <=> Dihydroneopterin phosphate + Diphosphate (R04638, EC 3.6.1.67). Catalysed by dihydroneopterin triphosphate diphosphatase: nudB (PEC302110_18160).
(6) Dihydroneopterin phosphate => 7,8-Dihydroneopterin. Reaction R04621.
(7) 7,8-Dihydroneopterin => 6-(Hydroxymethyl)-7,8-dihydropterin. 7,8-Dihydroneopterin <=> Glycolaldehyde + 6-(Hydroxymethyl)-7,8-dihydropterin (R03504, EC 4.1.2.25). Catalysed by 7,8-dihydroneopterin aldolase/epimerase/oxygenase: folB (PEC302110_31760).
(8) 6-(Hydroxymethyl)-7,8-dihydropterin => 6-Hydroxymethyl-7,8-dihydropterin diphosphate. ATP + 6-(Hydroxymethyl)-7,8-dihydropterin <=> AMP + 6-Hydroxymethyl-7,8-dihydropterin diphosphate (R03503, EC 2.7.6.3). Catalysed by 2-amino-4-hydroxy-6-hydroxymethyldihydropteridine diphosphokinase: folK (PEC302110_29110).
(9) From the product of step 7: 6-(Hydroxymethyl)-7,8-dihydropterin => Dihydropteroate. 6-(Hydroxymethyl)-7,8-dihydropterin + 4-Aminobenzoate <=> Dihydropteroate + H2O (R03066, EC 2.5.1.15). Catalysed by dihydropteroate synthase: folP (PEC302110_06060).
(10) From the product of step 8: 6-Hydroxymethyl-7,8-dihydropterin diphosphate => Dihydropteroate. 6-Hydroxymethyl-7,8-dihydropterin diphosphate + 4-Aminobenzoate <=> Diphosphate + Dihydropteroate (R03067, EC 2.5.1.15). Catalysed by dihydropteroate synthase: folP.
(11) Dihydropteroate => Dihydrofolate. ATP + Dihydropteroate + L-Glutamate <=> ADP + Orthophosphate + Dihydrofolate (R02237, EC 6.3.2.12, 6.3.2.17). Catalysed by dihydrofolate synthase / folylpolyglutamate synthase: folC (PEC302110_26380).
(12) Dihydrofolate <=> Tetrahydrofolate. Tetrahydrofolate + NAD+ <=> Dihydrofolate + NADH + H+ (R00936, EC 1.5.1.3). Catalysed by dihydrofolate reductase: folA (PEC302110_05580). Alternatively: Tetrahydrofolate + NADP+ <=> Dihydrofolate + NADPH + H+ (R00939, EC 1.5.1.3). Catalysed by dihydrofolate reductase: folA.

## Reaction sequence 6 (genes listed for only part of it)
(1) Chorismate <=> Isochorismate (R01717, EC 5.4.4.2). Catalysed by menaquinone-specific isochorismate synthase: menF (PEC302110_10900).
(2) Isochorismate => 2-Succinyl-5-enolpyruvyl-6-hydroxy-3-cyclohexene-1-carboxylate. Isochorismate + 2-Oxoglutarate <=> 2-Succinyl-5-enolpyruvyl-6-hydroxy-3-cyclohexene-1-carboxylate + CO2 (R08165, EC 2.2.1.9). Catalysed by 2-succinyl-5-enolpyruvyl-6-hydroxy-3-cyclohexene-1-carboxylate synthase: menD (PEC302110_10910).
(3) 2-Succinyl-5-enolpyruvyl-6-hydroxy-3-cyclohexene-1-carboxylate => (1R,6R)-6-Hydroxy-2-succinylcyclohexa-2,4-diene-1-carboxylate. 2-Succinyl-5-enolpyruvyl-6-hydroxy-3-cyclohexene-1-carboxylate <=> (1R,6R)-6-Hydroxy-2-succinylcyclohexa-2,4-diene-1-carboxylate + Pyruvate (R08166, EC 4.2.99.20). Catalysed by 2-succinyl-6-hydroxy-2,4-cyclohexadiene-1-carboxylate synthase: menH (PEC302110_10920).
(4) (1R,6R)-6-Hydroxy-2-succinylcyclohexa-2,4-diene-1-carboxylate => 2-Succinylbenzoate. 2-Succinylbenzoate + H2O <=> (1R,6R)-6-Hydroxy-2-succinylcyclohexa-2,4-diene-1-carboxylate (R04031, EC 4.2.1.113). Catalysed by o-succinylbenzoate synthase: menC_1 (PEC302110_10940), menC_2 (PEC302110_21670).
(5) 2-Succinylbenzoate => 2-Succinylbenzoyl-CoA. ATP + 2-Succinylbenzoate + CoA <=> AMP + Diphosphate + 2-Succinylbenzoyl-CoA (R04030, EC 6.2.1.26). Catalysed by o-succinylbenzoate---CoA ligase: menE (PEC302110_10950).
(6) 2-Succinylbenzoyl-CoA => 1,4-Dihydroxy-2-naphthoyl-CoA. 2-Succinylbenzoyl-CoA <=> 1,4-Dihydroxy-2-naphthoyl-CoA + H2O (R07263, EC 4.1.3.36). Catalysed by naphthoate synthase: menB (PEC302110_10930).
(7) 1,4-Dihydroxy-2-naphthoyl-CoA => 1,4-Dihydroxy-2-naphthoate. Reaction R07262.
(8) 1,4-Dihydroxy-2-naphthoate + all-trans-Polyprenyl diphosphate => Demethylmenaquinol. Reaction R10757.
(9) Demethylmenaquinol => Menaquinol. Demethylmenaquinol + S-Adenosyl-L-methionine <=> Menaquinol + S-Adenosyl-L-homocysteine (R09736, EC 2.1.1.163). Catalysed by demethylmenaquinone methyltransferase / 2-methoxy-6-polyprenyl-1,4-benzoquinol methylase: ubiE.

## Reaction sequence 7
(1) D-Erythrose 4-phosphate <=> 4-Phospho-D-erythronate. D-Erythrose 4-phosphate + NAD+ + H2O <=> 4-Phospho-D-erythronate + NADH + H+ (R01825, EC 1.2.1.72). Catalysed by D-erythrose 4-phosphate dehydrogenase: epd (PEC302110_05100).
(2) 4-Phospho-D-erythronate <=> 2-Oxo-3-hydroxy-4-phosphobutanoate. 4-Phospho-D-erythronate + NAD+ <=> 2-Oxo-3-hydroxy-4-phosphobutanoate + NADH + H+ (R04210, EC 1.1.1.290). Catalysed by erythronate-4-phosphate dehydrogenase: pdxB (PEC302110_26430).
(3) 2-Oxo-3-hydroxy-4-phosphobutanoate <=> O-Phospho-4-hydroxy-L-threonine. O-Phospho-4-hydroxy-L-threonine + 2-Oxoglutarate <=> 2-Oxo-3-hydroxy-4-phosphobutanoate + L-Glutamate (R05085, EC 2.6.1.52). Catalysed by phosphoserine aminotransferase: serC (PEC302110_17270).
(4) O-Phospho-4-hydroxy-L-threonine => 2-Amino-3-oxo-4-phosphonooxybutyrate. O-Phospho-4-hydroxy-L-threonine + NAD+ <=> 2-Amino-3-oxo-4-phosphonooxybutyrate + NADH + H+ (R05681, EC 1.1.1.262). Catalysed by 4-hydroxythreonine-4-phosphate dehydrogenase: pdxA (PEC302110_05640).
(5) 2-Amino-3-oxo-4-phosphonooxybutyrate => 3-Amino-2-oxopropyl phosphate. 2-Amino-3-oxo-4-phosphonooxybutyrate <=> 3-Amino-2-oxopropyl phosphate + CO2 (R07406, EC 1.1.1.262). Catalysed by 4-hydroxythreonine-4-phosphate dehydrogenase: pdxA.
(6) 3-Amino-2-oxopropyl phosphate => Pyridoxine phosphate. 3-Amino-2-oxopropyl phosphate + 1-Deoxy-D-xylulose 5-phosphate <=> Pyridoxine phosphate + Orthophosphate + 2 H2O (R05838, EC 2.6.99.2). Catalysed by pyridoxine 5-phosphate synthase: pdxJ (PEC302110_28660).
(7) Pyridoxine phosphate => Pyridoxal phosphate. Pyridoxine phosphate + Oxygen <=> Hydrogen peroxide + Pyridoxal phosphate (R00278, EC 1.4.3.5). Catalysed by pyridoxamine 5'-phosphate oxidase: pdxH (PEC302110_22680).

## Reaction sequence 8 (genes listed for only part of it)
(1) GTP => 2,5-Diamino-6-(5-phospho-D-ribosylamino)pyrimidin-4(3H)-one. GTP + 4 H2O <=> Formate + 2,5-Diamino-6-(5-phospho-D-ribosylamino)pyrimidin-4(3H)-one + 2 Orthophosphate (R00425, EC 3.5.4.25). Catalysed by GTP cyclohydrolase II: ribA (PEC302110_22610).
(2) 2,5-Diamino-6-(5-phospho-D-ribosylamino)pyrimidin-4(3H)-one => 5-Amino-6-(5'-phosphoribosylamino)uracil. 2,5-Diamino-6-(5-phospho-D-ribosylamino)pyrimidin-4(3H)-one + H2O <=> 5-Amino-6-(5'-phosphoribosylamino)uracil + Ammonia (R03459, EC 3.5.4.26). Catalysed by diaminohydroxyphosphoribosylaminopyrimidine deaminase / 5-amino-6-(5-phosphoribosylamino)uracil reductase: ribD (PEC302110_10060).
(3) 5-Amino-6-(5'-phosphoribosylamino)uracil => 5-Amino-6-(5'-phospho-D-ribitylamino)uracil. 5-Amino-6-(5'-phospho-D-ribitylamino)uracil + NADP+ <=> 5-Amino-6-(5'-phosphoribosylamino)uracil + NADPH + H+ (R03458, EC 1.1.1.193). Catalysed by diaminohydroxyphosphoribosylaminopyrimidine deaminase / 5-amino-6-(5-phosphoribosylamino)uracil reductase: ribD.
(4) 5-Amino-6-(5'-phospho-D-ribitylamino)uracil => 5-Amino-6-(1-D-ribitylamino)uracil. 5-Amino-6-(5'-phospho-D-ribitylamino)uracil + H2O <=> 5-Amino-6-(1-D-ribitylamino)uracil + Orthophosphate (R07280, EC 3.1.3.104). Catalysed by FMN hydrolase / 5-amino-6-(5-phospho-D-ribitylamino)uracil phosphatase: yigB (PEC302110_01910).
(5) New starting compound: D-Ribulose 5-phosphate => L-3,4-Dihydroxybutan-2-one 4-phosphate. D-Ribulose 5-phosphate <=> L-3,4-Dihydroxybutan-2-one 4-phosphate + Formate (R07281, EC 4.1.99.12). Catalysed by 3,4-dihydroxy 2-butanone 4-phosphate synthase: ribB (PEC302110_07910).
(6) 5-Amino-6-(1-D-ribitylamino)uracil + L-3,4-Dihydroxybutan-2-one 4-phosphate => 6,7-Dimethyl-8-(D-ribityl)lumazine. 5-Amino-6-(1-D-ribitylamino)uracil + L-3,4-Dihydroxybutan-2-one 4-phosphate <=> 6,7-Dimethyl-8-(D-ribityl)lumazine + 2 H2O + Orthophosphate (R04457, EC 2.5.1.78). Catalysed by 6,7-dimethyl-8-ribityllumazine synthase: ribE (PEC302110_10070).
(7) 6,7-Dimethyl-8-(D-ribityl)lumazine => Riboflavin. Reaction R00066.
(8) Riboflavin => FMN. Reaction R00549.
(9) FMN => FAD. Reaction R00161.

## Reaction sequence 9 (genes listed for only part of it)
(1) Sulfur-carrier protein => Adenylyl-[sulfur-carrier protein]. Reaction R07459.
(2) Adenylyl-[sulfur-carrier protein] => Thiocarboxy-[sulfur-carrier protein]. [Enzyme]-S-sulfanylcysteine + Adenylyl-[sulfur-carrier protein] + Reduced acceptor <=> AMP + Thiocarboxy-[sulfur-carrier protein] + [Enzyme]-cysteine + Acceptor (R07461, EC 2.8.1.4). Catalysed by tRNA uracil 4-sulfurtransferase: thiI (PEC302110_10140).
(3) New starting compound: L-Tyrosine => Iminoglycine. L-Tyrosine + S-Adenosyl-L-methionine + Reduced acceptor <=> Iminoglycine + 4-Cresol + 5'-Deoxyadenosine + L-Methionine + Acceptor (R10246, EC 4.1.99.19). Catalysed by 2-iminoacetate synthase: thiH (PEC302110_37590).

The pathway described above: Biosynthesis of cofactors - Pectobacterium araliae
KEGG pathway parl01240
Class: Pathway map
